Brucella melitensis 16M (ModelSEED/ProjectNotebooks): Valine, leucine and isoleucine degradation
Organism: Brucella melitensis
22 reactions and 26 genes.
The model file names no subsystems; reactions are grouped by the subsystem or pathway that their identifiers have in BiGG, VMH, KEGG or MetaCyc, so a group may be only a fragment of its pathway.

- 2-Oxoglutarate + L-Valine <=> 3-Methyl-2-oxobutanoate + L-Glutamate in the cytosol. L-Valine:2-oxoglutarate aminotransferase (EC 2.6.1.42, 2.6.1.6), encoded by peg_2672 and peg_2673.
- 2-Oxoglutarate + L-Leucine <=> L-Glutamate + 4MOP in the cytosol. L-Leucine:2-oxoglutarate aminotransferase (EC 2.6.1.42, 2.6.1.6, 2.6.1.67), encoded by peg_2672 and peg_2673.
- L-Isoleucine + 2-Oxoglutarate <=> L-Glutamate + 3MOP in the cytosol. L-Isoleucine:2-oxoglutarate aminotransferase (EC 2.6.1.42), encoded by peg_2672 and peg_2673.
- TPP + 3MOP + H+ => 2-Methyl-1-hydroxybutyl-TPP + CO2 in the cytosol. rxn07434 (EC 1.2.4.4), encoded by peg_2275 or peg_2808 or peg_2120 or peg_2807.
- Lipoamide + 2-Methyl-1-hydroxybutyl-TPP <=> S-(2-Methylbutanoyl)-dihydrolipoamide-E + TPP in the cytosol. rxn07435 (EC 1.2.4.4), encoded by peg_2275 or peg_2808 or peg_2120 or peg_2807.
- Lipoamide + 3-Methyl-1-hydroxybutyl-TPP <=> TPP + S-(3-Methylbutanoyl)-dihydrolipoamide-E in the cytosol. rxn07433 (EC 1.2.4.4), encoded by peg_2275 or peg_2808 or peg_2120 or peg_2807.
- TPP + 4MOP + H+ => 3-Methyl-1-hydroxybutyl-TPP + CO2 in the cytosol. rxn07432 (EC 1.2.4.4), encoded by peg_2275 or peg_2808 or peg_2120 or peg_2807.
- Lipoamide + 2-Methyl-1-hydroxypropyl-TPP <=> S-(2-Methylpropionyl)-dihydrolipoamide + TPP in the cytosol. rxn07431 (EC 1.2.4.4), encoded by peg_2275 or peg_2808 or peg_2120 or peg_2807.
- 3-Methyl-2-oxobutanoate + TPP + H+ => 2-Methyl-1-hydroxypropyl-TPP + CO2 in the cytosol. rxn07430 (EC 1.2.4.4), encoded by peg_2275 or peg_2808 or peg_2120 or peg_2807.
- Dihydrolipoamide + Isobutyryl-CoA <=> S-(2-Methylpropionyl)-dihydrolipoamide + CoA in the cytosol. 2-methylpropanoyl-CoA:enzyme N6-(dihydrolipoyl)lysine (EC 2.3.1.168), encoded by peg_2806 or peg_2277 or peg_2119.
- Dihydrolipoamide + Isovaleryl-CoA <=> CoA + S-(3-Methylbutanoyl)-dihydrolipoamide-E in the cytosol. 3-methylbutanoyl-CoA:enzyme N6-(dihydrolipoyl)lysine (EC 2.3.1.168), encoded by peg_2806 or peg_2277 or peg_2119.
- Dihydrolipoamide + 2-Methylbutyryl-CoA <=> S-(2-Methylbutanoyl)-dihydrolipoamide-E + CoA in the cytosol. (S)-2-methylbutanoyl-CoA:enzyme N6-(dihydrolipoyl)lysine (EC 2.3.1.168), encoded by peg_2806 or peg_2277 or peg_2119.
- NAD + 2-methyl-3-hydroxy-butyryl-CoA <=> NADH + 2-Methylacetoacetyl-CoA + H+ in the cytosol. (2S,3S)-3-hydroxy-2-methylbutanoyl-CoA:NAD+ oxidoreductase (EC 1.1.1.178, 1.1.1.35), encoded by peg_3080.
- Propionyl-CoA + Acetyl-CoA <=> CoA + 2-Methylacetoacetyl-CoA in the cytosol. Propanoyl-CoA:acetyl-CoA C-acyltransferase (EC 2.3.1.16, 2.3.1.9), encoded by peg_274 or peg_2556.
- 2-methyl-3-hydroxy-butyryl-CoA <=> Tiglyl-CoA + H2O in the cytosol. (2S,3S)-3-Hydroxy-2-methylbutanoyl-CoA hydro-liase (EC 4.2.1.17), encoded by peg_1521 or peg_2557.
- 3-Oxo-2-methylpropanoate + L-Alanine <=> Pyruvate + L-3-Amino-isobutyrate in the cytosol. L-Alanine:3-oxopropanoate aminotransferase (EC 2.6.1.18), encoded by peg_2189 or peg_2431 or peg_2190.
- Methacrylyl-CoA + H2O <=> (S)-3-Hydroxyisobutyryl-CoA in the cytosol. (S)-3-Hydroxyisobutyryl-CoA hydro-lyase (EC 4.2.1.17), encoded by peg_1195 or peg_1521.
- (R)-2-Methyl-3-oxopropanoyl-CoA_C25H36N7O19P3S <=> Succinyl-CoA in the cytosol. (R)-2-Methyl-3-oxopropanoyl-CoA CoA-carbonylmutase (EC 5.4.99.2), encoded by peg_798.
- Isovaleryl-CoA + FAD <=> FADH2 + Dimethylacryloyl-CoA in the cytosol. 3-Methylbutanoyl-CoA:(acceptor) 2,3-oxidoreductase (EC 1.3.8.4, 1.3.99.10, 1.3.99.3), encoded by peg_1922.
- ATP + H2CO3 + Dimethylacryloyl-CoA <=> 3-Methylglutaconyl-CoA + Phosphate + ADP + H+ in the cytosol. 3-Methylcrotonoyl-CoA:carbon-dioxide ligase (ADP-forming) (EC 6.4.1.4), encoded by peg_1924 and peg_1923.
- HMG-CoA <=> 3-Methylglutaconyl-CoA + H2O in the cytosol. (S)-3-Hydroxy-3-methylglutaryl-CoA hydro-lyase (EC 4.2.1.18), encoded by peg_1927 and peg_1926.
- Propionyl-CoA + ATP + H2CO3 => Phosphate + ADP + (S)-2-Methyl-3-oxopropanoyl-CoA_C25H36N7O19P3S + H+ in the cytosol. Propanoyl-CoA:carbon-dioxide ligase (ADP-forming) (EC 6.4.1.3), encoded by peg_800 or peg_799.

Genes: peg_2672, peg_2673, peg_3080, peg_1521, peg_2557, peg_2189, peg_2431, peg_2190, peg_1195, peg_2806, peg_2277, peg_2119, peg_798, peg_2275, peg_2808, peg_2120, peg_2807, peg_274, peg_2556, peg_1922, peg_1927, peg_1926, peg_800, peg_799, peg_1924, peg_1923